Redox Metabolism in an organism or community that the file does not name
Subsystem of bin_7_metaspades (gzampieri/coco_paper), a genome-scale metabolic model of an organism or community that the file does not name. It holds 3 reactions and 1 gene.
The model file names no subsystems; reactions are grouped by the subsystem or pathway that their identifiers have in BiGG, VMH, KEGG or MetaCyc, so a group may be only a fragment of its pathway.

- 2 H+ [cytosol] + Menaquinol 8 [cytosol] + 0.5 O2 [cytosol] -> H2O [cytosol] + Menaquinone 8 [cytosol] + 2 H+ [extracellular space]. CYTBD2, no gene assigned.
- NADP+ + 2 Mycothiol (reduced) <-> H+ + NADPH + Mycothiol (oxidized - dimer) in the cytosol. MYCTR, encoded by bin_7_metaspades__25_7.
- Oxidized glutathione + 2 Mycothiol (reduced) <-> 2 Reduced glutathione + Mycothiol (oxidized - dimer) in the cytosol. MYCTR2, encoded by bin_7_metaspades__25_7.